SRR9220395.asm1 (Gibbons-Lab/2021_microbiome_course_data): Lysine metabolism
Organism: an organism or community that the file does not name
7 reactions and 3 genes.
The model file names no subsystems; reactions are grouped by the subsystem or pathway that their identifiers have in BiGG, VMH, KEGG or MetaCyc, so a group may be only a fragment of its pathway.

reaction | equation | compartment | EC | gene rule | PMID
AASAD3: L-aminoadipate-semialdehyde dehydrogenase (NADH) | L 2 Aminoadipate 6 semialdehyde + H2O + NAD+ => L 2 Aminoadipate + 2 H+ + NADH | cytosol | 1.2.1.31 | - | -
AATA: 2 aminoadipate transaminase | 2 Oxoadipate + L-Glutamate <=> L 2 Aminoadipate + 2-Oxoglutarate | cytosol | 2.6.1.39 | k141_50_96 | -
APTNAT: 5-aminopentanoate:2-oxoglutarate aminotransferase | 5-Aminopentanoate + 2-Oxoglutarate <=> L-Glutamate + 5-Oxopentanoate | cytosol | 2.6.1.48 | - | -
OXPTNDH: Glutarate-semialdehyde:NAD+ oxidoreductase | H2O + NAD+ + 5-Oxopentanoate <=> Glutarate + 2 H+ + NADH | cytosol | 1.2.1.20 | k141_182_20 | -
GLUTARH: Glutarate hydroxylase | 2-Oxoglutarate + Glutarate + O2 => (S)-2-Hydroxyglutarate + CO2 + Succinate | cytosol | - | - | -
OXOADLR: 2 Oxoadipatelipoamde 2 oxidoreductase decarboxylating and acceptor succinylating | 2 Oxoadipate + H+ + Lipoamide => S-Glutaryldihydrolipoamide + CO2 | cytosol | 1.2.4.2 | k141_50_54 | -
GLCOASYNT: Glutaryl CoAdihydrolipoamide S succinyltransferase | S-Glutaryldihydrolipoamide + CoA <=> Dihydrolipoamide + Glutaryl-CoA mitochondria | cytosol | 2.3.1.61 | k141_50_54 | -

Genes: k141_50_96, k141_50_54, k141_182_20